TCA cycle I (prokaryotic) in an organism or community that the file does not name
Subsystem of 180_genome (pavan-kumar-s/community_modelling), a genome-scale metabolic model of an organism or community that the file does not name. It holds 8 reactions and 3 genes.

reaction | equation | compartment | EC | gene rule | PMID
rxn00256_c0: acetyl-CoA:oxaloacetate C-acetyltransferase (thioester-hydrolysing) | H2O + Acetyl-CoA + Oxaloacetate => H+ + CoA + Citrate | cytosol | 2.3.3.16, 2.3.3.1, 4.1.3.7 | NODE_1_97380_98741 or NODE_1_611161_609512 | -
rxn00973_c0: citrate hydroxymutase | Citrate <=> Isocitrate | cytosol | 4.2.1.3, 4.2.1.4 | NODE_1_1392746_1390590 | -
rxn01388_c0: isocitrate hydro-lyase (cis-aconitate-forming) | Isocitrate <=> H2O + cis-Aconitate | cytosol | 4.2.1.3, 4.2.1.4 | NODE_1_1392746_1390590 | -
rxn00974_c0: citrate hydro-lyase (cis-aconitate-forming) | Citrate <=> H2O + cis-Aconitate | cytosol | 4.2.1.3, 4.2.1.4 | NODE_1_1392746_1390590 | -
rxn15280_c0: isocitrate hydro-lyase (cis-aconitate-forming) | D-threo-Isocitric acid <=> H2O + cis-Aconitate | cytosol | 4.2.1.3, 4.2.1.4 | NODE_1_1392746_1390590 | -
rxn15281_c0: isocitrate hydro-lyase (cis-aconitate-forming) | D-erythro-Isocitric acid <=> H2O + cis-Aconitate | cytosol | 4.2.1.3, 4.2.1.4 | NODE_1_1392746_1390590 | -
rxn15171_c0: citrate hydroxymutase | Citrate <=> D-threo-Isocitric acid | cytosol | 4.2.1.3, 4.2.1.4 | NODE_1_1392746_1390590 | -
rxn15172_c0: citrate hydroxymutase | Citrate <=> D-erythro-Isocitric acid | cytosol | 4.2.1.3, 4.2.1.4 | NODE_1_1392746_1390590 | -

Genes: NODE_1_97380_98741, NODE_1_611161_609512, NODE_1_1392746_1390590